Gut microbiome atlas model msp_0362: Arginine and proline metabolism
Organism: Clostridium saudiense (metagenomic species pangenome msp_0362)
28 reactions.
The model file names no subsystems; reactions are grouped by the subsystem or pathway that their identifiers have in BiGG, VMH, KEGG or MetaCyc, so a group may be only a fragment of its pathway.

1. L-Arginine amidinohydrolase, EC 3.5.3.1
   H2O + L-Arginine -> Ornithine + Urea  (cytosol)

2. L-Ornithine carboxy-lyase, EC 4.1.1.17
   Ornithine + H+ -> CO2 + Putrescine  (cytosol)

3. Acetyl-CoA:alkane-alpha,omega-diamine N-acetyltransferase, EC 2.3.1.57
   Acetyl-CoA + Putrescine -> CoA + H+ + N-Acetylputrescine  (cytosol)

4. Carbamoyl-phosphate:L-ornithine carbamoyltransferase, EC 2.1.3.3
   Ornithine + Carbamoylphosphate -> Phosphate + 2 H+ + Citrulline  (cytosol)

5. N2-Acetyl-L-ornithine:L-glutamate N-acetyltransferase, EC 2.3.1.35
   L-Glutamate + N-Acetylornithine <-> Ornithine + N-Acetyl-L-glutamate  (cytosol)

6. ATP:N-acetyl-L-glutamate 5-phosphotransferase, EC 2.7.2.8
   ATP + H+ + N-Acetyl-L-glutamate <-> ADP + n-acetylglutamyl-phosphate  (cytosol)

7. N-Acetyl-L-glutamate-5-semialdehyde:NADP+ 5-oxidoreductase, EC 1.2.1.38
   NADP + Phosphate + 2-Acetamido-5-oxopentanoate <-> NADPH + n-acetylglutamyl-phosphate  (cytosol)

8. L-Arginine carboxy-lyase, EC 4.1.1.19
   L-Arginine + H+ -> CO2 + Agmatine  (cytosol)

9. N2-Acetyl-L-ornithine amidohydrolase, EC 3.5.1.14, 3.5.1.16
   H2O + N-Acetylornithine -> Acetate + Ornithine  (cytosol)

10. L-Proline:NAD+ 5-oxidoreductase, EC 1.5.1.2
   NAD + L-Proline <-> NADH + H+ + 1-Pyrroline-5-carboxylate  (cytosol)

11. L-Proline:NADP+ 5-oxidoreductase, EC 1.5.1.2
   NADP + L-Proline <-> NADPH + H+ + 1-Pyrroline-5-carboxylate  (cytosol)

12. 4-Aminobutyraldehyde:NAD+ oxidoreductase, EC 1.2.1.3
   H2O + NADP + 4-Aminobutanal -> NADPH + 2 H+ + GABA  (cytosol)

13. N2-Acetyl-L-ornithine:2-oxoglutarate aminotransferase, EC 2.6.1.11
   2-Oxoglutarate + N-Acetylornithine <-> L-Glutamate + 2-Acetamido-5-oxopentanoate  (cytosol)

14. ATP:L-glutamate 5-phosphotransferase, EC 2.7.2.11
   ATP + L-Glutamate + H+ <-> ADP + L-Glutamyl 5-phosphate  (cytosol)

15. L-Glutamate-5-semialdehyde:NADP+ 5-oxidoreductase (phosphorylationg), EC 1.2.1.41
   NADP + Phosphate + L-Glutamate5-semialdehyde <-> NADPH + L-Glutamyl 5-phosphate  (cytosol)

16. Acetyl-CoA:L-glutamate N-acetyltransferase, EC 2.3.1.1
   Acetyl-CoA + L-Glutamate -> CoA + H+ + N-Acetyl-L-glutamate  (cytosol)

17. 4-aminobutanal:NAD+ 1-oxidoreductase, EC 1.2.1.19, 1.2.1.3
   H2O + NAD + 4-Aminobutanal -> NADH + 2 H+ + GABA  (cytosol)

18. Creatinine iminohydrolase, EC 3.5.4.21
   H2O + H+ + Creatinine -> NH3 + N-Methylhydantoin  (cytosol)

19. N-Methylimidazolidine-2,4-dione amidohydrolase (ATP-hydrolysing), EC 3.5.2.14
   2 H2O + ATP + N-Methylhydantoin -> ADP + Phosphate + 2 H+ + N-Carbamoylsarcosine  (cytosol)

20. 4-Guanidinobutanamide amidohydrolase, EC 3.5.1.4
   H2O + 4-Guanidinobutanamide -> NH3 + 4-Guanidinobutanoate  (cytosol)

21. trans-4-Hydroxy-L-proline:NAD+ 5-oxidoreductase, EC 1.5.1.2, 1.5.1.12
   NAD + trans-4-Hydroxy-L-proline <-> NADH + H+ + 3-Hydroxy-L-1-pyrroline-5-carboxylate  (cytosol)

22. trans-4-Hydroxy-L-proline:NADP+ 5-oxidoreductase, EC 1.5.1.2, 1.5.1.12
   NADP + trans-4-Hydroxy-L-proline <-> NADPH + H+ + 3-Hydroxy-L-1-pyrroline-5-carboxylate  (cytosol)

23. N4-Acetylaminobutanal:NAD+ oxidoreductase, EC 1.2.1.3
   H2O + NAD + N4-Acetylaminobutanal -> NADH + 2 H+ + 4-Acetamidobutanoate  (cytosol)

24. D-Aspartate:2-oxoglutarate aminotransferase, EC 2.6.1.21
   D-Aspartate + 4-Hydroxy-2-oxoglutarate <-> Oxaloacetate + 4-Hydroxy-L-glutamate  (cytosol)

25. carbamoyl-phosphate:N2-acetyl-L-ornithine carbamoyltransferase, EC 2.1.3.9
   Carbamoylphosphate + N-Acetylornithine -> Phosphate + 2 H+ + N-Acetyl-L-citrulline  (cytosol)

26. rxn05124, EC 1.4.3.-
   H2O + O2 + gamma-L-Glutamylputrescine -> NH3 + H2O2 + gamma-glutamyl-gamma-butyraldehyde  (cytosol)

27. rxn05126, EC 1.2.1.-
   H2O + NAD + gamma-glutamyl-gamma-butyraldehyde -> NADH + 2 H+ + gamma-Glutamyl-GABA  (cytosol)

28. gamma-glutamyl-gamma aminobutyric acid dehydrogenase, EC 1.2.1.-
   H2O + NADP + gamma-glutamyl-gamma-butyraldehyde -> NADPH + 2 H+ + gamma-Glutamyl-GABA  (cytosol)